Lactobacillus casei UW4 (Tjmoutinho/Lactobacillus): Lysine biosynthesis
Organism: Lacticaseibacillus casei UW4
8 reactions and 6 genes.
The model file names no subsystems; reactions are grouped by the subsystem or pathway that their identifiers have in BiGG, VMH, KEGG or MetaCyc, so a group may be only a fragment of its pathway.

reaction | equation | compartment | EC | gene rule | PMID
Acetyl-L,L-diaminopimelate aminotransferase | 2-Oxoglutarate + N-acetyl-LL-2,6-diaminopimelate <-> L-Glutamate + L-2-Acetamido-6-oxopimelate | cytosol | 2.6.1.- | 1051661_._3_._peg_._2085 or 1051661_._3_._peg_._759 | -
Acetyl-CoA:L-2,3,4,5-tetrahydrodipicolinate N2-acetyltransferase | H2O + Acetyl-CoA + tetrahydrodipicolinate <-> CoA + L-2-Acetamido-6-oxopimelate | cytosol | 2.3.1.89 | 1051661_._3_._peg_._124 | -
N6-Acetyl-LL-2,6-diaminoheptanedioate amidohydrolase | H2O + N-acetyl-LL-2,6-diaminopimelate <-> Acetate + LL-2,6-Diaminopimelate | cytosol | 3.5.1.47 | 1051661_._3_._peg_._123 | -
LL-2,6-Diaminoheptanedioate 2-epimerase | LL-2,6-Diaminopimelate <-> meso-2,6-Diaminopimelate | cytosol | 5.1.1.7 | 1051661_._3_._peg_._127 | -
meso-2,6-diaminoheptanedioate carboxy-lyase (L-lysine-forming) | H+ + meso-2,6-Diaminopimelate <-> CO2 + L-Lysine | cytosol | 4.1.1.20 | 1051661_._3_._peg_._125 | -
UDP-N-acetylmuramoyl-L-alanyl-D-glutamate:(L)-meso-2,6-diaminoheptanedioate gamma-ligase (ADP-forming) | ATP + meso-2,6-Diaminopimelate + UDP-N-acetylmuramoyl-L-alanyl-D-glutamate -> ADP + Phosphate + H+ + UDP-N-acetylmuramoyl-L-alanyl-D-gamma-glutamyl-meso-2-6-diaminopimelate | cytosol | 6.3.2.13 | - | -
UDP-N-acetylmuramoyl-L-alanyl-D-glutamyl-meso-2,6-diaminoheptanedioate:D-alanyl-D-alanine ligase(ADP-forming) | ATP + Ala-Ala + UDP-N-acetylmuramoyl-L-alanyl-D-gamma-glutamyl-meso-2-6-diaminopimelate -> ADP + Phosphate + H+ + UDP-N-acetylmuramoyl-L-alanyl-D-glutamyl-6-carboxy-L-lysyl-D-alanyl- D-alanine | cytosol | 6.3.2.10, 6.3.2.15 | - | -
rxn03012 | L-2-Amino-6-oxopimelate -> H2O + H+ + tetrahydrodipicolinate | cytosol | 3.5.99.- | - | -

Genes: 1051661_._3_._peg_._2085, 1051661_._3_._peg_._759, 1051661_._3_._peg_._124, 1051661_._3_._peg_._127, 1051661_._3_._peg_._123, 1051661_._3_._peg_._125